Nitrogen metabolism in Limosilactobacillus reuteri
Subsystem of Lreu_MM2_3 (Lactobacillus_reuteri_MM41A_GEM), a genome-scale metabolic model of Limosilactobacillus reuteri. It holds 5 reactions and 9 genes.
The model file names no subsystems; reactions are grouped by the subsystem or pathway that their identifiers have in BiGG, VMH, KEGG or MetaCyc, so a group may be only a fragment of its pathway.

1. Allantoinase (ALLTN), EC 3.5.2.5
   Allantoin + H2O => Allantoate + H+  (cytosol)
   Genes: HMPREF0535_RS03635

2. Carbamate kinase (CBMKr), EC 2.7.2.2
   ATP + CO2 + Ammonium <=> ADP + Carbamoyl phosphate + 2 H+  (cytosol)
   Genes: LLMG_RS11580_missing or HMPREF0535_RS05375

3. NADH:flavorubredoxin oxidoreductase (NHFRBO), EC 1.7.1.14
   H+ + NADH + 2 Nitric oxide => H2O + Nitrous oxide + NAD+  (cytosol)
   Genes: HMPREF0535_RS03365 and b2710_missing

4. nitrate reductase NADH (NTRARx)
   H+ [cytosol] + NADH [cytosol] + Nitrate [default] => H2O [cytosol] + NAD+ [cytosol] + Nitrite [default]
   Genes: HMPREF0535_RS04495 and lp_1498_missing and HMPREF0535_RS04480 and HMPREF0535_RS04475

5. nitrate reductase NADPH (NTRARy)
   H+ [cytosol] + NADPH [cytosol] + Nitrate [default] => H2O [cytosol] + NADP+ [cytosol] + Nitrite [default]
   Genes: HMPREF0535_RS04495 and lp_1498_missing and HMPREF0535_RS04480 and HMPREF0535_RS04475

Genes: HMPREF0535_RS03635, LLMG_RS11580_missing, HMPREF0535_RS05375, HMPREF0535_RS03365, b2710_missing, HMPREF0535_RS04495, lp_1498_missing, HMPREF0535_RS04480, HMPREF0535_RS04475